One subsystem of KBase model GCF_001262015.1, a genome-scale metabolic model of Prevotella fusca JCM 17724: 9 reactions and 5 genes.
The model file names no subsystems; reactions are grouped by the subsystem or pathway that their identifiers have in BiGG, VMH, KEGG or MetaCyc, so a group may be only a fragment of its pathway.

- D-Ribulose5-phosphate -> Formate + H+ + 3-4-dihydroxy-2-butanone4-phosphate in the cytosol. D-ribulose 5-phosphate formate-lyase (L-3,4-dihydroxybutan-2-one 4-phosphate-forming) (EC 4.1.99.12), encoded by ADJ77_RS04310. KEGG R07281.
- 4--1-D-Ribitylamino-5-aminouracil + 3-4-dihydroxy-2-butanone4-phosphate <-> 2 H2O + Phosphate + H+ + 6-7-Dimethyl-8--1-D-ribityllumazine in the cytosol. 5-amino-6-(D-ribitylamino)uracil butanedionetransferase (EC 2.5.1.78), encoded by ADJ77_RS09555. KEGG R04457.
- H+ + 2 6-7-Dimethyl-8--1-D-ribityllumazine -> Riboflavin + 4--1-D-Ribitylamino-5-aminouracil in the cytosol. 6,7-Dimethyl-8-(1-D-ribityl)lumazine:6,7-dimethyl-8-(1-D-ribityl)lumazine 2,3-butanediyltransferase (EC 2.5.1.9), encoded by ADJ77_RS08370. KEGG R00066.
- ATP + Riboflavin <-> ADP + FMN + H+ in the cytosol. ATP:riboflavin 5'-phosphotransferase (EC 2.7.1.26), encoded by ADJ77_RS12330. KEGG R00549.
- ATP + FMN -> PPi + FAD in the cytosol. ATP:FMN adenylyltransferase (EC 2.7.7.2), encoded by ADJ77_RS12330. KEGG R00161.
- 3 H2O + GTP -> PPi + Formate + 3 H+ + 2,5-Diamino-6-(5'-phosphoribosylamino)-4-pyrimidineone in the cytosol. GTP 7,8-8,9-dihydrolase (diphosphate-forming) (EC 3.5.4.25), encoded by ADJ77_RS04310. KEGG R00425.
- H2O + H+ + 2,5-Diamino-6-(5'-phosphoribosylamino)-4-pyrimidineone -> NH3 + 5-Amino-6--5-phosphoribosylaminouracil in the cytosol. 2,5-Diamino-6-hydroxy-4-(5-phosphoribosylamino)-pyrimidine 2-aminohydrolase (EC 3.5.4.26), encoded by ADJ77_RS07350. KEGG R03459.
- NADP + 5-Amino-6--5-phosphoribitylaminouracil <-> NADPH + H+ + 5-Amino-6--5-phosphoribosylaminouracil in the cytosol. 5-amino-6-(5-phosphoribitylamino)uracil:NADP+ 1'-oxidoreductase (EC 1.1.1.193), encoded by ADJ77_RS07350. KEGG R03458.
- H2O + 5-Amino-6--5-phosphoribitylaminouracil -> Phosphate + 4--1-D-Ribitylamino-5-aminouracil in the cytosol. pyrimidine phosphatase (EC 3.1.3.-, 3.1.3.104), no gene assigned. KEGG R07280.

Genes: ADJ77_RS04310, ADJ77_RS12330, ADJ77_RS09555, ADJ77_RS08370, ADJ77_RS07350

Subsystem: Riboflavin metabolism